One subsystem of Generic genome-scale metabolic model of Homo sapiens (vttresearch/Comp2GPR), a genome-scale metabolic model of Homo sapiens: 1642 reactions and 295 genes (part 5 of 10).
The model file names no subsystems; reactions are grouped by the subsystem or pathway that their identifiers have in BiGG, VMH, KEGG or MetaCyc, so a group may be only a fragment of its pathway.

- L-arabitol [cytosol] => L-arabitol [extracellular]. transport of L-arabitol (cytosol to extracellular), no gene assigned. MetaNetX MNXR95190.
- ethanol + H2O2 => acetaldehyde + 2 H2O in the peroxisome. catalase (ethanol) (EC 1.11.1.6), encoded by CAT. MetaNetX MNXR96457.
- acetone [extracellular] + H+ [extracellular] => acetone [cytosol] + H+ [cytosol]. transport of acetone (cytosol to extracellular), no gene assigned. MetaNetX MNXR95230.
- H2O2 [cytosol] <=> H2O2 [extracellular]. transport of H2O2 (cytosol to extracellular), no gene assigned. MetaNetX MNXR98640.
- creatine [cytosol] => creatine [mitochondria]. transport of creatine (cytosol to mitochondria), no gene assigned. MetaNetX MNXR96892.
- creatine-phosphate => creatinine + Pi in the cytosol. creatine-phosphate to creatinine conversion, no gene assigned. KEGG R07420; MetaNetX MNXR96916.
- cytidine + H2O => NH3 + uridine in the nucleus. Cytidine aminohydrolase (EC 3.5.4.5), encoded by AICDA. Rhea 16069; KEGG R01878; MetaNetX MNXR190856.
- deoxycytidine + H2O => deoxyuridine + NH3 in the nucleus. deoxycytidine aminohydrolase (EC 3.5.4.5), encoded by AICDA. Rhea 13433; KEGG R02485; MetaNetX MNXR97207.
- dUTP + H2O => dUMP + H+ + PPi in the nucleus. dUTP nucleotidohydrolase (EC 3.6.1.23), encoded by DUT. Rhea 10249, 10248; KEGG R02100; MetaNetX MNXR97822.
- L-lactate [extracellular] + Na+ [extracellular] => L-lactate [cytosol] + Na+ [cytosol]. transport of L-lactate (cytosol to extracellular), encoded by SLC5A8.
- 1-alkyl-2-lysoglycerol-3-phosphocholine [cytosol] <=> 1-alkyl-2-lysoglycerol-3-phosphocholine [extracellular]. transport of 1-alkyl-2-lysoglycerol-3-phosphocholine (cytosol to extracellular), no gene assigned. MetaNetX MNXR95650.
- tyramine-O-sulfate [cytosol] => tyramine-O-sulfate [extracellular]. transport of tyramine-O-sulfate (cytosol to extracellular), no gene assigned. MetaNetX MNXR104983.
- maltose [cytosol] <=> maltose [extracellular]. transport of maltose (cytosol to extracellular), no gene assigned. MetaNetX MNXR101364.
- androsterone [cytosol] <=> androsterone [extracellular]. transport of androsterone (cytosol to extracellular), no gene assigned. MetaNetX MNXR95838.
- limonene [cytosol] <=> limonene [extracellular]. transport of limonene (cytosol to extracellular), no gene assigned. MetaNetX MNXR101070.
- perillyl alcohol [cytosol] <=> perillyl alcohol [extracellular]. transport of perillyl alcohol (cytosol to extracellular), no gene assigned. MetaNetX MNXR102496.
- (+)-alpha-pinene [cytosol] <=> (+)-alpha-pinene [extracellular]. transport of (+)-alpha-pinene (cytosol to extracellular), no gene assigned. MetaNetX MNXR95896.
- alpha-pinene-oxide [cytosol] <=> alpha-pinene-oxide [extracellular]. transport of alpha-pinene-oxide (cytosol to extracellular), no gene assigned. MetaNetX MNXR95884.
- aquacob(III)alamin [extracellular] => aquacob(III)alamin [cytosol]. transport of aquacob(III)alamin (cytosol to extracellular), no gene assigned. MetaNetX MNXR95905.
- cytosine [cytosol] <=> cytosine [extracellular]. transport of cytosine (cytosol to extracellular), encoded by SLC29A2. MetaNetX MNXR96930.
- cytosine + H2O => NH3 + uracil in the cytosol. Cytosine aminohydrolase, no gene assigned. Rhea 20605; KEGG R00974; MetaNetX MNXR198310.
- uracil [cytosol] <=> uracil [extracellular]. transport of uracil (cytosol to extracellular), encoded by SLC29A2. PMID 12838422, 168203, 3728675, 8438778, 12006583, 14747464, 16595656, 17187757, 17279066, 6778226, 7479738, 7419607, 1260500. Rhea 27320, 27318; MetaNetX MNXR105147.
- cholate [extracellular] + 2 Na+ [extracellular] => cholate [cytosol] + 2 Na+ [cytosol]. transport of cholate (cytosol to extracellular), encoded by SLC10A1 or SLC10A2. MetaNetX MNXR96696.
- corticosterone [cytosol] <=> corticosterone [endoplasmic reticulum]. transport of corticosterone (cytosol to endoplasmic reticulum), no gene assigned. MetaNetX MNXR96919.
- AKG + cysteine <=> glutamate + mercaptopyruvate in the mitochondria. L-Cysteine:2-oxoglutarate aminotransferase (EC 2.6.1.1), encoded by GOT2. Rhea 17441; KEGG R00895; MetaNetX MNXR153293.
- 3-mercaptolactate-cysteine-disulfide [cytosol] => 3-mercaptolactate-cysteine-disulfide [extracellular]. transport of 3-mercaptolactate-cysteine-disulfide (cytosol to extracellular), no gene assigned. MetaNetX MNXR101467.
- beta-carotene [cytosol] <=> beta-carotene [extracellular]. transport of beta-carotene (cytosol to extracellular), no gene assigned. MetaNetX MNXR96452.
- retinoyl-glucuronide [cytosol] => retinoyl-glucuronide [extracellular]. transport of retinoyl-glucuronide (cytosol to extracellular), no gene assigned. MetaNetX MNXR104009.
- fatty acid pool [cytosol] => fatty acid pool [extracellular]. transport of fatty acid pool (cytosol to extracellular), no gene assigned. MetaNetX MNXR103996.
- retinoate [cytosol] <=> retinoate [extracellular]. transport of retinoate (cytosol to extracellular), no gene assigned. MetaNetX MNXR103426.
- dopamine-3-O-sulfate [cytosol] => dopamine-3-O-sulfate [extracellular]. transport of dopamine-3-O-sulfate (cytosol to extracellular), no gene assigned.
- 3 Na+ [extracellular] + selenate [extracellular] => 3 Na+ [cytosol] + selenate [cytosol]. transport of selenate (cytosol to extracellular), encoded by SLC13A1. MetaNetX MNXR104326.
- D-tagatose [extracellular] => D-tagatose [cytosol]. transport of D-tagatose (cytosol to extracellular), no gene assigned. PMID 33715524.
- galactose [lysosome] => galactose [cytosol]. transport of galactose (cytosol to lysosome), no gene assigned. MetaNetX MNXR100035.
- galactose [cytosol] <=> galactose [extracellular]. transport of galactose (cytosol to extracellular), encoded by SLC2A3 or SLC2A1 or SLC2A2 or SLC2A10. PMID 11780753, 11882499, 12750891, 16669350, 1701966, 3399500. MetaNetX MNXR100025.
- galactose [extracellular] + 2 H+ [extracellular] <=> galactose [cytosol] + 2 H+ [cytosol]. D-Galactose Transport via Proton Symport (EC 2.4.1.92), no gene assigned. PMID 11024018, 11034615, 12748858, 2490366, 8063771. MetaNetX MNXR100027.
- alpha-D-galactose-1-phosphate + H+ + UTP => PPi + UDP-galactose in the cytosol. UTP:alpha-D-galactose-1-phosphate uridylyltransferase (EC 2.7.7.12), encoded by GALT. Rhea 14209; KEGG R00502; MetaNetX MNXR144933.
- phenylacetylglutamine [cytosol] <=> phenylacetylglutamine [extracellular]. transport of phenylacetylglutamine (cytosol to extracellular), no gene assigned. MetaNetX MNXR102621.
- phenylacetylglycine [cytosol] <=> phenylacetylglycine [extracellular]. Transport of phenylacetylglycine, no gene assigned. PMID 19072164. MetaNetX MNXR157011.
- 3,5,3-triiodothyronine-4-sulfate [cytosol] => 3,5,3-triiodothyronine-4-sulfate [extracellular]. transport of 3,5,3-triiodothyronine-4-sulfate (cytosol to extracellular), no gene assigned. MetaNetX MNXR104936.
- ATP [cytosol] + H2O [cytosol] + testosterone glucuronide [cytosol] => ADP [cytosol] + H+ [cytosol] + Pi [cytosol] + testosterone glucuronide [extracellular]. transport of testosterone glucuronide (cytosol to extracellular), encoded by ABCC1. MetaNetX MNXR104955.
- testosterone [cytosol] <=> testosterone [extracellular]. transport of testosterone (cytosol to extracellular), no gene assigned. MetaNetX MNXR104959.
- 3 Na+ [extracellular] + thiosulfate [extracellular] => 3 Na+ [cytosol] + thiosulfate [cytosol]. transport of thiosulfate (cytosol to extracellular), encoded by SLC13A1. MetaNetX MNXR104967.
- thromboxane A2 [cytosol] <=> thromboxane A2 [extracellular]. transport of thromboxane A2 (cytosol to extracellular), no gene assigned. MetaNetX MNXR104980.
- 12-hydroxydodecanoic acid [cytosol] <=> 12-hydroxydodecanoic acid [extracellular]. transport of 12-hydroxydodecanoic acid (cytosol to extracellular), no gene assigned. MetaNetX MNXR105219.
- 14-hydroxytetradecanoic acid [cytosol] <=> 14-hydroxytetradecanoic acid [extracellular]. transport of 14-hydroxytetradecanoic acid (cytosol to extracellular), no gene assigned. MetaNetX MNXR105222.
- 16-hydroxyhexadecanoic acid [cytosol] <=> 16-hydroxyhexadecanoic acid [extracellular]. transport of 16-hydroxyhexadecanoic acid (cytosol to extracellular), no gene assigned. MetaNetX MNXR105220.
- 19-hydroxytestosterone [cytosol] <=> 19-hydroxytestosterone [extracellular]. transport of 19-hydroxytestosterone (cytosol to extracellular), no gene assigned. MetaNetX MNXR105221.
- D-xylose [cytosol] <=> D-xylose [extracellular]. transport of D-xylose (cytosol to extracellular), encoded by SLC2A3. MetaNetX MNXR105270.
- estradiol-17beta [cytosol] <=> estradiol-17beta [extracellular]. transport of estradiol-17beta (cytosol to extracellular), no gene assigned. MetaNetX MNXR97956.
- GD1beta [cytosol] <=> GD1beta [extracellular]. transport of GD1beta (cytosol to extracellular), no gene assigned. MetaNetX MNXR100081.
- GD1c [cytosol] <=> GD1c [extracellular]. transport of GD1c (cytosol to extracellular), no gene assigned. MetaNetX MNXR100084.
- betaine [extracellular] + 2 Na+ [extracellular] => betaine [cytosol] + 2 Na+ [cytosol]. transport of betaine (cytosol to extracellular), encoded by SLC6A12.
- ATP [cytosol] + H2O [cytosol] + K+ [extracellular] => ADP [cytosol] + H+ [cytosol] + K+ [cytosol] + Pi [cytosol]. transport of K+ (cytosol to extracellular) (EC 7.2.2.19), encoded by ATP4A and ATP4B. MetaNetX MNXR100657.
- glycerate [cytosol] => glycerate [extracellular]. transport of glycerate (cytosol to extracellular), no gene assigned.
- GP1calpha [cytosol] <=> GP1calpha [extracellular]. transport of GP1calpha (cytosol to extracellular), no gene assigned. MetaNetX MNXR100394.
- GP1c [cytosol] <=> GP1c [extracellular]. transport of GP1c (cytosol to extracellular), no gene assigned. MetaNetX MNXR100396.
- GQ1balpha [cytosol] <=> GQ1balpha [extracellular]. transport of GQ1balpha (cytosol to extracellular), no gene assigned. MetaNetX MNXR100424.
- GQ1b [cytosol] <=> GQ1b [extracellular]. transport of GQ1b (cytosol to extracellular), no gene assigned. MetaNetX MNXR100426.
- GT1a [cytosol] <=> GT1a [extracellular]. transport of GT1a (cytosol to extracellular), no gene assigned. MetaNetX MNXR100439.
- 4-hydroxy-17beta-estradiol [cytosol] <=> 4-hydroxy-17beta-estradiol [extracellular]. transport of 4-hydroxy-17beta-estradiol (cytosol to extracellular), no gene assigned. MetaNetX MNXR100610.
- 4-hydroxyphenylacetate [cytosol] <=> 4-hydroxyphenylacetate [extracellular]. transport of 4-hydroxyphenylacetate (cytosol to extracellular), no gene assigned. Rhea 33178, 33175; MetaNetX MNXR95054.
- inositol [extracellular] + Na+ [extracellular] => inositol [cytosol] + Na+ [cytosol]. transport of inositol (cytosol to extracellular), encoded by SLC5A3. MetaNetX MNXR100840.
- inositol [extracellular] + 2 Na+ [extracellular] => inositol [cytosol] + 2 Na+ [cytosol]. transport of inositol (cytosol to extracellular), encoded by SLC5A11 or SLC5A3. MetaNetX MNXR100847.
- lactose [Golgi apparatus] => lactose [cytosol]. transport of lactose (cytosol to Golgi apparatus), no gene assigned. MetaNetX MNXR101027.
- Na+ [extracellular] + NH3 [cytosol] => Na+ [cytosol] + NH3 [extracellular]. transport of Na+ and NH3 (cytosol to extracellular), no gene assigned. MetaNetX MNXR101916.
- (1R,2S)-naphthalene 1,2-oxide [cytosol] <=> (1R,2S)-naphthalene 1,2-oxide [extracellular]. transport of (1R,2S)-naphthalene 1,2-oxide (cytosol to extracellular), no gene assigned. MetaNetX MNXR102194.
- progesterone [cytosol] <=> progesterone [extracellular]. transport of progesterone (cytosol to extracellular), no gene assigned. MetaNetX MNXR103168.
- H2O + pantetheine => cysteamine + pantothenate in the extracellular. (R)-Pantetheine Amidohydrolase, no gene assigned. MetaNetX MNXR103049.
- cysteamine + O2 => H+ + hypotaurine in the extracellular. Cysteamine:Oxygen Oxidoreductase, Extracellular, no gene assigned. Rhea 14410, 14409; KEGG R02467; MetaNetX MNXR96988.
- ATP [cytosol] + H2O [cytosol] + Na+ [extracellular] + pantothenate [extracellular] => ADP [cytosol] + H+ [cytosol] + Na+ [cytosol] + pantothenate [cytosol] + Pi [cytosol]. Pantothenate Sodium Symporter Ii, encoded by SLC5A6. PMID 10329687, 10334869, 12646417, 15561972, 9516450. MetaNetX MNXR103055.
- Na+ [extracellular] + pantothenate [extracellular] => Na+ [cytosol] + pantothenate [cytosol]. transport of pantothenate (cytosol to extracellular), encoded by SLC5A6. PMID 10334869, 12603856, 17024033, 9516450. MetaNetX MNXR103054.
- ATP [cytosol] + H2O [cytosol] + 2 Na+ [extracellular] + pantothenate [extracellular] => ADP [cytosol] + H+ [cytosol] + 2 Na+ [cytosol] + pantothenate [cytosol] + Pi [cytosol]. transport of pantothenate (cytosol to extracellular), encoded by SLC5A6. MetaNetX MNXR103055.
- ubiquinol [cytosol] <=> ubiquinol [extracellular]. Transport of Ubiquinol into Lymph, no gene assigned. PMID 17482886. MetaNetX MNXR103390.
- S-Sulfo-L-Cysteine [cytosol] <=> S-Sulfo-L-Cysteine [extracellular]. Secretion of Sulfocysteine into Extracellular Space, no gene assigned. PMID 2621485. MetaNetX MNXR104356.
- 4-hydroxyphenylpyruvate [extracellular] <=> 4-hydroxyphenylpyruvate [cytosol]. Transport of 3- (4-Hydroxyphenyl)Pyruvate, no gene assigned. MetaNetX MNXR94846.
- 3-methyl-2-oxobutyrate [extracellular] <=> 3-methyl-2-oxobutyrate [cytosol]. Transport of 3-Methyl-2-Oxobutanoate, no gene assigned. MetaNetX MNXR94924.
- 2-oxo-3-methylvalerate [extracellular] <=> 2-oxo-3-methylvalerate [cytosol]. Transport of 3-Methyl-2-Oxopentanoate, no gene assigned. MetaNetX MNXR94926.
- 4-methyl-2-oxopentanoate [extracellular] <=> 4-methyl-2-oxopentanoate [cytosol]. Transport of 4-Methyl-2-Oxopentanoate, no gene assigned. MetaNetX MNXR95035.
- 5-methylthioadenosine [extracellular] <=> 5-methylthioadenosine [cytosol]. Transport of 5-S-Methyl-5-Thioadenosine, no gene assigned. MetaNetX MNXR95087.
- 5-oxoproline [extracellular] + 2 Na+ [extracellular] <=> 5-oxoproline [cytosol] + 2 Na+ [cytosol]. Transport of 5-Oxoprolinate, no gene assigned. MetaNetX MNXR95092.
- SAH [extracellular] <=> SAH [cytosol]. Transport of S-Adenosyl-L-Homocysteine, no gene assigned. MetaNetX MNXR95626.
- AICAR [extracellular] <=> AICAR [cytosol]. Transport of 5-Amino-1- (5-Phospho-D-Ribosyl)Imidazole-4-Carboxamide (EC 1.1.1.44), no gene assigned. MetaNetX MNXR95641.
- anthranilate [extracellular] <=> anthranilate [cytosol]. Transport of Anthranilate, no gene assigned. MetaNetX MNXR95845.
- N-carbamoyl-L-aspartate [extracellular] <=> N-carbamoyl-L-aspartate [cytosol]. Transport of N-Carbamoyl-L-Aspartate, no gene assigned. MetaNetX MNXR96462.
- malate [extracellular] <=> malate [cytosol]. Transport of L-Malate, no gene assigned. MetaNetX MNXR101367.
- glyceraldehyde [extracellular] + Na+ [extracellular] <=> glyceraldehyde [cytosol] + Na+ [cytosol]. Transport of Glyceraldehyde, no gene assigned.
- 2-aminoethylphosphonate + CTP + H+ => CMP-2-aminoethylphosphonate + PPi in the cytosol. CTP:ethanolamine-phosphate cytidylyltransferase (EC 2.7.7.14), encoded by PCYT2. Rhea 63448; KEGG R04247; MetaNetX MNXR190964.
- lipoic acid [extracellular] + 2 Na+ [extracellular] => lipoic acid [cytosol] + 2 Na+ [cytosol]. transport of lipoic acid (cytosol to extracellular), encoded by SLC5A6. PMID 9516450, 10329687, 15561972. Rhea 73380, 73379; MetaNetX MNXR101093.
- 3-hydroxyanthranilate [extracellular] <=> 3-hydroxyanthranilate [cytosol]. Transport of 3-Hydroxyanthranilate, no gene assigned.
- 2-phospho-D-glycerate [extracellular] <=> 2-phospho-D-glycerate [cytosol]. Transport of 2-Phospho-D-Glycerate, no gene assigned.
- phosphocholine [extracellular] <=> phosphocholine [cytosol]. Transport of Choline Phosphate, no gene assigned.
- phosphocholine [cytosol] <=> phosphocholine [lysosome]. transport of phosphocholine (cytosol to lysosome), no gene assigned. MetaNetX MNXR96707.
- L-cystathionine [extracellular] <=> L-cystathionine [cytosol]. Transport of Cystine, no gene assigned.
- dCMP [extracellular] <=> dCMP [cytosol]. Transport of dCMP, no gene assigned.
- DHAP [extracellular] <=> DHAP [cytosol]. Transport of Dihydroxyacetone Phosphate, no gene assigned.
- dimethylglycine [extracellular] <=> dimethylglycine [cytosol]. Transport of Dimethylglycine, no gene assigned.
- ethanolamine-phosphate [extracellular] <=> ethanolamine-phosphate [cytosol]. Transport of Ethanolamine Phosphate, no gene assigned.
- sn-glycerol-3-PC [extracellular] <=> sn-glycerol-3-PC [cytosol]. Transport of Glycerophosphocholine, no gene assigned. MetaNetX MNXR99874.
- glucuronate [extracellular] <=> glucuronate [cytosol]. Transport of D-Glucuronate, no gene assigned.
- isocitrate [extracellular] <=> isocitrate [cytosol]. Transport of Isocitrate, no gene assigned.
- L-2-aminoadipate [extracellular] <=> L-2-aminoadipate [cytosol]. Transport of L-2-Aminoadipate, no gene assigned.
- xanthine [extracellular] <=> xanthine [cytosol]. Transport of Xanthine, no gene assigned. MetaNetX MNXR105226.
- xanthosine-5-phosphate [extracellular] <=> xanthosine-5-phosphate [cytosol]. Transport of XMP, no gene assigned.
- xanthosine [extracellular] <=> xanthosine [cytosol]. Transport of Xanthosine, no gene assigned.
- 3-phospho-D-glycerate [extracellular] <=> 3-phospho-D-glycerate [cytosol]. Transport of 3-Phospho-D-Glycerate, no gene assigned.
- UDP-glucuronate [extracellular] <=> UDP-glucuronate [cytosol]. Transport of UDP-Glucuronate, no gene assigned.
- IMP [extracellular] <=> IMP [cytosol]. Transport of IMP, no gene assigned.
- sn-glycerol-3-phosphate [extracellular] <=> sn-glycerol-3-phosphate [cytosol]. Transport of Glycerophosphoric Acid, no gene assigned.
- Glycerol 2-Phosphate <=> sn-glycerol-3-phosphate in the cytosol. Formation of Glycerol-3-Phosphate (EC 3.1.1.4), no gene assigned. PMID 182119, 3829393. MetaNetX MNXR157849.
- nicotinate ribonucleotide [extracellular] <=> nicotinate ribonucleotide [cytosol]. Transport of Nicotinate D-Ribonucleotide, no gene assigned.
- orotidine-5-phosphate [extracellular] <=> orotidine-5-phosphate [cytosol]. Transport of Orotidylic Acid, no gene assigned.
- butyrate [extracellular] + Na+ [extracellular] <=> butyrate [cytosol] + Na+ [cytosol]. Butyrate Transport by Smct1, encoded by SLC5A8.
- butyrate [extracellular] + H+ [extracellular] <=> butyrate [cytosol] + H+ [cytosol]. Butyrate Transport via Proton Symport, Reversible, encoded by SLC16A1. PMID 10510291, 11827462, 12739169, 7835905, 8476015, 9508842, 9649795, 9824713. MetaNetX MNXR96353.
- ATP [cytosol] + dehydroepiandrosterone sulfate [cytosol] + H2O [cytosol] => ADP [cytosol] + dehydroepiandrosterone sulfate [extracellular] + H+ [cytosol] + Pi [cytosol]. Dhea Transport by ABCa11, encoded by ABCC11. MetaNetX MNXR155793.
- ATP [cytosol] + H2O [cytosol] + leukotriene C4 [extracellular] => ADP [cytosol] + H+ [cytosol] + leukotriene C4 [cytosol] + Pi [cytosol]. Leukotriene Transport by ABCa8, encoded by ABCA8. Rhea 65961, 65960; MetaNetX MNXR159165.
- ATP [cytosol] + H2O [cytosol] + heme [cytosol] => ADP [cytosol] + H+ [cytosol] + heme [extracellular] + Pi [cytosol]. Heme Transport by ABCg2, encoded by ABCG2.
- argininosuccinate [cytosol] => argininosuccinate [extracellular]. Transport of L-Arginosuccinic Acid, no gene assigned.
- Na+ [cytosol] + O-propanoylcarnitine [cytosol] => Na+ [extracellular] + O-propanoylcarnitine [extracellular]. Transport of O-Propanoylcarnitine, encoded by SLC22A5.
- O-propanoylcarnitine [cytosol] <=> O-propanoylcarnitine [extracellular]. Transport of O-Propanoylcarnitine, Sodium Symport, no gene assigned.
- creatine-phosphate [cytosol] <=> creatine-phosphate [extracellular]. Transport of Creatine Phosphate, Extracellular (Assumed Diffusion), no gene assigned.
- cis-aconitate [cytosol] + 3 Na+ [cytosol] <=> cis-aconitate [extracellular] + 3 Na+ [extracellular]. Transport of Cis-Aconitate, Extracellular, no gene assigned.
- hippurate [cytosol] <=> hippurate [extracellular]. Transport of Hippurate (Benzoylglycine), Extracellular, no gene assigned.
- 3-Methyl-Thio-Propionate [cytosol] => 3-Methyl-Thio-Propionate [extracellular]. Secretion of 3-Methyl-Thio-Propionate (EC 3.1.1.3), no gene assigned. PMID 3899101, 3085650, 1770796, 3689352.
- (9E)-octadecenoylcarnitine [cytosol] + Na+ [cytosol] <=> (9E)-octadecenoylcarnitine [extracellular] + Na+ [extracellular]. Transport of Elaidic Carnitine, Sodium Symport (EC 3.1.1.4), no gene assigned.
- (9E)-octadecenoylcarnitine [cytosol] <=> (9E)-octadecenoylcarnitine [extracellular]. Transport of Elaidic Carnitine by Diffusion, no gene assigned.
- linoleic-carnitine [cytosol] + Na+ [cytosol] <=> linoleic-carnitine [extracellular] + Na+ [extracellular]. Transport of Linoleyl Carnitine, Sodium Symport (EC 3.1.1.4), no gene assigned.
- linoleic-carnitine [cytosol] <=> linoleic-carnitine [extracellular]. Transport of Linoleyl Carnitine, Diffusion, no gene assigned.
- H+ [cytosol] + Phenyllactate [cytosol] <=> H+ [extracellular] + Phenyllactate [extracellular]. Transport of Phenyl Lactate (EC 3.1.1.4), no gene assigned.
- Na+ [cytosol] + tetradecenoylcarnitine(5) [cytosol] <=> Na+ [extracellular] + tetradecenoylcarnitine(5) [extracellular]. Transport of Tetradecanoyl Carnitine, Sodium Symport (EC 3.1.1.4), no gene assigned.
- 21-hydroxypregnenolone [cytosol] + ATP [cytosol] + H2O [cytosol] => 21-hydroxypregnenolone [extracellular] + ADP [cytosol] + H+ [cytosol] + Pi [cytosol]. Transport of 21-Hydroxypregnenolone, Active Transport (EC 3.1.1.4), no gene assigned. MetaNetX MNXR153839.
- 21-hydroxypregnenolone [cytosol] <=> 21-hydroxypregnenolone [extracellular]. Transport of 21-Hydroxypregnenolone, Diffusion (EC 3.1.1.4), no gene assigned.
- 4-hydroxyphenyllactate [cytosol] + H+ [cytosol] <=> 4-hydroxyphenyllactate [extracellular] + H+ [extracellular]. Transport of 3- (4-Hydroxyphenyl)Lactate (EC 3.1.1.4), no gene assigned.
- 3-hydroxyisobutyrate [cytosol] <=> 3-hydroxyisobutyrate [extracellular]. Transport of 3-Hydroxy-2-Methylpropanoate, Diffusion (EC 3.1.1.4), no gene assigned.
- 3-(3-Hydroxy-Phenyl)Propionate Hydroxy Derivative Glucuronide [cytosol] <=> 3-(3-Hydroxy-Phenyl)Propionate Hydroxy Derivative Glucuronide [extracellular]. transport of 3-(3-Hydroxy-Phenyl)Propionate Hydroxy... (cytosol to extracellular) (EC 3.1.1.4), no gene assigned. PMID 11375750.
- hydracrylate [cytosol] <=> hydracrylate [extracellular]. Transpot of 3-Hydroxypropionate (EC 3.1.1.4), no gene assigned.
- 3-methoxytyramine [cytosol] <=> 3-methoxytyramine [extracellular]. Transport of 3-Methoxytyramine, Diffusion (EC 3.1.1.4), no gene assigned.
- 3-ureidoisobutyrate [cytosol] <=> 3-ureidoisobutyrate [extracellular]. Transport of 3-Ureidoisobutyrate, Diffusion (EC 3.1.1.4), no gene assigned.
- 4-acetamidobutanoate [extracellular] <=> 4-acetamidobutanoate [cytosol]. Diffusion of 4-Acetamidobutanoate (EC 3.1.1.4), no gene assigned.
- gamma-butyrobetaine [cytosol] + Na+ [cytosol] <=> gamma-butyrobetaine [extracellular] + Na+ [extracellular]. Transport of 4- (Trimethylammonio)Butanoate, Sodium Symport (EC 3.1.1.4), no gene assigned.
- gamma-butyrobetaine [cytosol] + H+ [cytosol] <=> gamma-butyrobetaine [extracellular] + H+ [extracellular]. Transport of 4- (Trimethylammonio)Butanoate, Proton Symport (EC 3.1.1.4), no gene assigned.
- dihydrothymine [cytosol] + Na+ [cytosol] <=> dihydrothymine [extracellular] + Na+ [extracellular]. Transport of 5, 6-Dihydrothymine, Sodium Symport (EC 3.1.1.4), no gene assigned.
- dihydrothymine [cytosol] <=> dihydrothymine [extracellular]. Transport of 5, 6-Dihydrothymine, Diffusion (EC 3.1.1.4), no gene assigned.
- 5,6-Dihydrouracil [cytosol] + Na+ [cytosol] <=> 5,6-Dihydrouracil [extracellular] + Na+ [extracellular]. Transport of 5, 6-Dihydrouracil, Sodium Symport (EC 3.1.1.4), no gene assigned.
- 5,6-Dihydrouracil [cytosol] <=> 5,6-Dihydrouracil [extracellular]. Transport of 5, 6-Dihydrouracil, Diffusion (EC 3.1.1.4), no gene assigned.
- 5(S)-HPETE [cytosol] + ATP [cytosol] + H2O [cytosol] => 5(S)-HPETE [extracellular] + ADP [cytosol] + H+ [cytosol] + Pi [cytosol]. Transport of 5(S)-HPETE, Active Transport (EC 3.1.1.4), no gene assigned. PMID 9831619, 5555776, 23104810. MetaNetX MNXR154061.
- 5(S)-HPETE [cytosol] <=> 5(S)-HPETE [extracellular]. Transport of 5(S)-HPETE, Diffusion (EC 3.1.1.4), no gene assigned.
- ATP [cytosol] + H2O [cytosol] + provitamin D3 [cytosol] => ADP [cytosol] + H+ [cytosol] + Pi [cytosol] + provitamin D3 [extracellular]. Transport of Cholesta-5, 7-Dien-3Beta-Ol, Active Transport (EC 3.1.1.4), no gene assigned. MetaNetX MNXR154129.
- provitamin D3 [cytosol] <=> provitamin D3 [extracellular]. Transport of Cholesta-5, 7-Dien-3Beta-Ol, Diffusion (EC 3.1.1.4), no gene assigned.
- D-Arabitol [extracellular] <=> D-Arabitol [cytosol]. D-Arabitol Transport via Diffusion (EC 3.1.1.4), no gene assigned.
- N-acetyl-L-glutamate [cytosol] <=> N-acetyl-L-glutamate [extracellular]. Transport of N-Acetyl-L-Glutamate, Diffusion (EC 3.1.1.4), no gene assigned.
- Acetyl-Glycine [cytosol] <=> Acetyl-Glycine [extracellular]. Extracellular Transport of Acetyl-Glycine (EC 3.1.1.4), no gene assigned. PMID 24816252.
- Acetyl-L-Lysine [mitochondria] <=> Acetyl-L-Lysine [cytosol]. Intracellular Transport of Acetyl-Lysine (EC 3.1.1.4), no gene assigned.
- Acetyl-L-Lysine [cytosol] <=> Acetyl-L-Lysine [extracellular]. Transport of Acetyl-Lysine, Extracellular (EC 3.1.1.4), no gene assigned.
- N-acetylornithine [cytosol] <=> N-acetylornithine [extracellular]. Diffusion of N(2)-Acetyl-L-Ornithine (EC 3.1.1.4), no gene assigned.
- Acetyl-Threonine [cytosol] <=> Acetyl-Threonine [extracellular]. Extracellular Transport of Acetyl-Threonine (EC 3.1.1.4), no gene assigned. PMID 24816252.
- adipic acid [cytosol] <=> adipic acid [extracellular]. Transport of adipic acid, Diffusion (EC 3.1.1.4), no gene assigned. PMID 20086080, 16829065, 19801636, 10446294.
- 2-hydroxyadipic acid [cytosol] <=> 2-hydroxyadipic acid [extracellular]. Secretion of 2-hydroxyadipic acid (EC 3.1.1.4), no gene assigned.
- allantoin [cytosol] <=> allantoin [extracellular]. Transport of Allantoin (EC 3.1.1.4), no gene assigned. MetaNetX MNXR95771.
- SAM [cytosol] <=> SAM [extracellular]. Transport of S-Adenosyl-L-Methionine, Paracellular Transport (EC 3.1.1.4), no gene assigned. PMID 15901349.
- 19-Hydroxyandrost-4-Ene-3,17-Dione [cytosol] <=> 19-Hydroxyandrost-4-Ene-3,17-Dione [extracellular]. Secretion of 19-Hydroxyandrost-4-Ene-3, 17-Dione (EC 3.1.2.2), no gene assigned.
- biliverdin [cytosol] + Na+ [cytosol] <=> biliverdin [extracellular] + Na+ [extracellular]. Transport of Biliverdin (EC 3.1.2.2), no gene assigned.
- (S)-2-aminobutanoate [cytosol] <=> (S)-2-aminobutanoate [extracellular]. (S)-2-Aminobutanoate (EC 3.1.2.2), no gene assigned.
- Na+ [cytosol] + N-acetylmethionine [cytosol] <=> Na+ [extracellular] + N-acetylmethionine [extracellular]. Transport of N-Acetylmethionine, Extracellular (EC 3.1.4.2), encoded by SLC13A3. PMID 15337171, 21554324.
- ATP [cytosol] + H2O [cytosol] + lithocholate [cytosol] => ADP [cytosol] + H+ [cytosol] + lithocholate [extracellular] + Pi [cytosol]. Transport of Lithocholate, Active Transport (EC 6.3.2.11), encoded by ABCB11 or ABCC3 or ABCC11. PMID 19498215. MetaNetX MNXR154941.
- lithocholate [cytosol] + Na+ [cytosol] <=> lithocholate [extracellular] + Na+ [extracellular]. Transport of Lithocholate, Sodium Symport, encoded by SLC10A1. PMID 19498215.
- 3alpha,12alpha-dihydroxy-5beta-cholanate [cytosol] + ATP [cytosol] + H2O [cytosol] => 3alpha,12alpha-dihydroxy-5beta-cholanate [extracellular] + ADP [cytosol] + H+ [cytosol] + Pi [cytosol]. Transport of Deoxycholate, encoded by ABCB11 or ABCC3 or ABCC11. MetaNetX MNXR154943.
- 13(S)-HPODE [cytosol] + ATP [cytosol] + H2O [cytosol] => 13(S)-HPODE [extracellular] + ADP [cytosol] + H+ [cytosol] + Pi [cytosol]. Transport of 13(S)-HPODE, Active, no gene assigned. PMID 9831619, 5555776, 23104810. MetaNetX MNXR154945.
- 13(S)-HPODE [cytosol] <=> 13(S)-HPODE [extracellular]. Transport of 13(S)-HPODE, Diffusion, no gene assigned.
- 5(S)-HETE [cytosol] + ATP [cytosol] + H2O [cytosol] => 5(S)-HETE [extracellular] + ADP [cytosol] + H+ [cytosol] + Pi [cytosol]. Transport of 5(S)-HETE, Active Transport, no gene assigned. PMID 9831619, 5555776, 23104810. MetaNetX MNXR154946.
- 5(S)-HETE [cytosol] <=> 5(S)-HETE [extracellular]. Transport of 5(S)-HETE, Diffusion, no gene assigned.
- ATP [cytosol] + H2O [cytosol] + taurodeoxycholate [cytosol] => ADP [cytosol] + H+ [cytosol] + Pi [cytosol] + taurodeoxycholate [extracellular]. Transport of Taurodeoxycholate, encoded by ABCB11 or ABCC3 or ABCC11. Rhea 50081, 50080; MetaNetX MNXR154953.
- ATP [cytosol] + H2O [cytosol] + taurohyocholic acid [cytosol] => ADP [cytosol] + H+ [cytosol] + Pi [cytosol] + taurohyocholic acid [extracellular]. transport of taurohyocholic acid (cytosol to extracellular), encoded by ABCB11 or ABCC3. PMID 17404808, 19498215. MetaNetX MNXR162993.
- H+ [cytosol] + lipoxin A4 [cytosol] <=> H+ [extracellular] + lipoxin A4 [extracellular]. Transport of Lipoxin A4, Proton Symport, no gene assigned. PMID 7810593.
- H+ [cytosol] + lipoxin B4 [cytosol] <=> H+ [extracellular] + lipoxin B4 [extracellular]. Transport of Lipoxin B4, Proton Symport, no gene assigned. PMID 7810593.
- anandamide [cytosol] <=> anandamide [extracellular]. Transport of Anandamide, Diffusion, no gene assigned. PMID 15979096, 15930521.
- 5,6-EET [cytosol] + ATP [cytosol] + H2O [cytosol] => 5,6-EET [extracellular] + ADP [cytosol] + H+ [cytosol] + Pi [cytosol]. Transport of 5, 6-EET, Active Transport, no gene assigned. PMID 9831619, 5555776, 23104810. MetaNetX MNXR154987.
- 5,6-EET [cytosol] <=> 5,6-EET [extracellular]. Transport of 5, 6-EET, Diffusion, no gene assigned.
- 8,9-EET [cytosol] <=> 8,9-EET [extracellular]. Transport of 8, 9-EET, Diffusion, no gene assigned.
- 8,9-EET [cytosol] + ATP [cytosol] + H2O [cytosol] => 8,9-EET [extracellular] + ADP [cytosol] + H+ [cytosol] + Pi [cytosol]. Transport of 8, 9-EET, Active Transport, no gene assigned. PMID 9831619, 5555776, 23104810. MetaNetX MNXR154990.
- 9(10)-EpOME [cytosol] + ATP [cytosol] + H2O [cytosol] => 9(10)-EpOME [extracellular] + ADP [cytosol] + H+ [cytosol] + Pi [cytosol]. Transport of 9 (10)-Epome, Active Transport, no gene assigned. PMID 9831619, 5555776, 23104810. MetaNetX MNXR154995.
- 9(10)-EpOME [cytosol] <=> 9(10)-EpOME [extracellular]. Transport of 9 (10)-Epome, Diffusion, no gene assigned.
- 12(13)-EpOME [cytosol] + ATP [cytosol] + H2O [cytosol] => 12(13)-EpOME [extracellular] + ADP [cytosol] + H+ [cytosol] + Pi [cytosol]. Transport of 12 (13)-Epome, FATP, no gene assigned. PMID 9831619, 5555776, 23104810.
- 12(13)-EpOME [cytosol] <=> 12(13)-EpOME [extracellular]. Transport of 12 (13)-Epome, Diffusion, no gene assigned.
- 6-oxo-prostaglandin F1alpha [endoplasmic reticulum] <=> 6-oxo-prostaglandin F1alpha [cytosol]. Transport of 6-Oxo-Prostaglandin F1Alpha, Intracellular, no gene assigned.
- 5beta-cholestane-3alpha,7alpha,12alpha,24s,25-pentol [cytosol] + ATP [cytosol] + H2O [cytosol] => 5beta-cholestane-3alpha,7alpha,12alpha,24s,25-pentol [extracellular] + ADP [cytosol] + H+ [cytosol] + Pi [cytosol]. transport of 5beta-cholestane-3alpha,7alpha,12alpha,2... (cytosol to extracellular), encoded by ABCB11 or ABCC3. MetaNetX MNXR155135.
- ATP [cytosol] + H2O [cytosol] + 8-Dehydrocholesterol [cytosol] => ADP [cytosol] + H+ [cytosol] + Pi [cytosol] + 8-Dehydrocholesterol [extracellular]. Active Transport of 8-Dehydrocholesterol, no gene assigned. MetaNetX MNXR155137.
- 8-Dehydrocholesterol [cytosol] <=> 8-Dehydrocholesterol [extracellular]. Transport of 8-Dehydrocholesterol, Diffusion, no gene assigned.
- N-acetyl-L-asparagine [cytosol] <=> N-acetyl-L-asparagine [extracellular]. Transport of N-Acetyl-L-Asparagine, no gene assigned.
- beta-hydroxy-beta-methylbutyrate [cytosol] <=> beta-hydroxy-beta-methylbutyrate [extracellular]. Transport for Beta-Hydroxy-Beta-Methylbutyrate, no gene assigned.
- 6-trans-LTB4 [cytosol] + ATP [cytosol] + H2O [cytosol] => 6-trans-LTB4 [extracellular] + ADP [cytosol] + H+ [cytosol] + Pi [cytosol]. Transport of 6-Trans-Leukotriene B4, Active Transport, no gene assigned. PMID 7966417. MetaNetX MNXR155156.
- ATP [cytosol] + H2O [cytosol] + cis,cis-11,14-eicosadienoic acid [cytosol] => ADP [cytosol] + H+ [cytosol] + Pi [cytosol] + cis,cis-11,14-eicosadienoic acid [extracellular]. transport of cis, cis-11, 14-eicosadienoyl-CoA, active transport, no gene assigned. PMID 24653705, 9831619, 5555776, 23104810. MetaNetX MNXR155166.
- cis,cis-11,14-eicosadienoic acid [cytosol] <=> cis,cis-11,14-eicosadienoic acid [extracellular]. transport of cis, cis-11, 14-eicosadienoyl-CoA, diffusion, no gene assigned.
- androsterone sulfate [cytosol] <=> androsterone sulfate [extracellular]. Transport of Androsterone Sulfate, no gene assigned. PMID 20649839, 16317684.
- 5,12,20-TriHETE [cytosol] + ATP [cytosol] + H2O [cytosol] => 5,12,20-TriHETE [extracellular] + ADP [cytosol] + H+ [cytosol] + Pi [cytosol]. Transport of 5, 12, 20-Trihete, Active Transport, no gene assigned. PMID 7966417.
- ATP [cytosol] + H2O [cytosol] + leukotriene B5 [cytosol] => ADP [cytosol] + H+ [cytosol] + leukotriene B5 [extracellular] + Pi [cytosol]. Transport of Leukotriene B5, Active Transport, no gene assigned. PMID 7966417. MetaNetX MNXR155187.
- cortisone [cytosol] <=> cortisone [extracellular]. Extracellular Transport of Cortisone, no gene assigned. PMID 20649839, 16317684.
- ATP [cytosol] + H2O [cytosol] + dodecanedioic acid [cytosol] => ADP [cytosol] + H+ [cytosol] + Pi [cytosol] + dodecanedioic acid [extracellular]. Transport of dodecanedioic acid by FATP, no gene assigned. PMID 24653705, 9831619, 5555776, 23104810. MetaNetX MNXR155979.
- dodecanedioic acid [cytosol] <=> dodecanedioic acid [extracellular]. Transport of dodecanedioic acid by Diffusion, no gene assigned.
- N-formimino-L-glutamate [cytosol] <=> N-formimino-L-glutamate [extracellular]. Transport of N-Formimidoyl-L-Glutamate, no gene assigned.
- galactitol [cytosol] <=> galactitol [extracellular]. Transport of Galactitol, no gene assigned. Rhea 33146, 33143.
- 2 H+ [cytosol] + Glycerol 2-Phosphate [cytosol] <=> 2 H+ [extracellular] + Glycerol 2-Phosphate [extracellular]. Transport of Glycerol-2-Phosphate, no gene assigned.
- glycolate [cytosol] <=> glycolate [extracellular]. Diffusion of Glycolate, no gene assigned. Rhea 29450, 29447; MetaNetX MNXR100333.
- ATP [cytosol] + H2O [cytosol] + Hexadecanediocacid [cytosol] => ADP [cytosol] + H+ [cytosol] + Pi [cytosol] + Hexadecanediocacid [extracellular]. Transport of Hexadecanediocacid by FATP, no gene assigned. PMID 24653705, 9831619, 5555776, 23104810. MetaNetX MNXR158155.
- Hexadecanediocacid [cytosol] <=> Hexadecanediocacid [extracellular]. Transport of Hexadecanediocacid by Diffusion, no gene assigned. PMID 10331655, 11478366.
- homogentisate [cytosol] <=> homogentisate [extracellular]. Transport of Homogentisate, no gene assigned.
- Homocitrulline [cytosol] <=> Homocitrulline [extracellular]. Transport of Homocitrulline, no gene assigned.
- hexanoyl-CoA [cytosol] <=> hexanoyl-CoA [extracellular]. Transport of Hexanoate, Cytosol, no gene assigned.
- indoleacetate [cytosol] <=> indoleacetate [extracellular]. Transport of Indole-3-Acetate, no gene assigned.
- 20-COOH-LTB4 [cytosol] + ATP [cytosol] + H2O [cytosol] => 20-COOH-LTB4 [extracellular] + ADP [cytosol] + H+ [cytosol] + Pi [cytosol]. Transport of W-Carboxy Leukotriene B4, Active Transport, no gene assigned. PMID 7966417.

Subsystem: Transport, extracellular